Organism: Morganella morganii subsp. morganii KT
Category: Metabolite Pathway / Metabolic
Propagated by homology from SMP0000943

## Summary
The sulfur metabolism pathway starts in three possible ways. The first is the uptake of sulfate through an active transport reaction via a sulfate transport system containing an ATP-binding protein which hydrolyses ATP. Sulfate is converted by the sulfate adenylyltransferase enzymatic complex to adenosine phosphosulfate through the addition of adenine from a molecule of ATP, along with one phosphate group. Adenosine phosphosulfate is further converted to phoaphoadenosine phosphosulfate through an ATP hydrolysis and dehydrogenation reaction by the adenylyl-sulfate kinase. Phoaphoadenosine phosphosulfate is finally dehydrogenated and converted to sulfite by phosphoadenosine phosphosulfate reductase. This reaction requires magnesium, and adenosine 3',5'-diphosphate is the bi-product. A thioredoxin is also oxidized. Sulfite can also be produced from the dehydrogenation of cyanide along with the conversion of thiosulfate to thiocyanate by the thiosulfate sulfurtransferase enzymatic complex. Sulfite next undergoes a series of reactions that lead to the production of pyruvic acid, which is a precursor for pathways such as gluconeogenesis. The first reaction in this series is the conversion of sulfite to hydrogen sulfide through hygrogenation and the deoxygenation of sulfite to form a water molecule. The reaction is catalyzed by the sulfite reductase [NADPH] flavoprotein alpha and beta components. Siroheme, 4Fe-4S, flavin mononucleotide, and FAD function as cofactors or prosthetic groups. Hydrogen sulfide next undergoes dehydrogenation in a reversible reaction to form L-Cysteine and acetic acid, via the cysteine synthase complex and the coenzyme pyridoxal 5'-phosphate. L-Cysteine is dehydrogenated and converted to 2-aminoacrylic acid (a bronsted acid) and hydrogen sulfide(which may be reused) by a larger enzymatic complex composed of cysteine synthase A/B, protein malY, cystathionine-β-lyase, and tryptophanase, along with the coenzyme pyridoxal 5'-phosphate. 2-aminoacrylic acid isomerizes to 2-iminopropanoate, which along with a water molecule and a hydrogen ion is lastly converted to pyruvic acid and ammonium in a spontaneous fashion. The second possible initial starting point for sulfur metabolism is the import of taurine(an alternate sulfur source) into the cytoplasm via the taurine ABC transporter complex. Taurine, oxoglutaric acid, and oxygen are converted to sulfite by the alpha-ketoglutarate-dependent taurine dioxygenase. Carbon dioxide, succinic acid, and aminoacetaldehyde are bi-products of this reaction. Sulfite next enters pyruvic acid synthesis as already described. The third variant of sulfur metabolism starts with the import of an alkyl sulfate, in this case 1-butanesulfonate, into the cytoplasm via an aliphatic sulfonate ABC transporter complex which hydrolyses ATP. 1-butanesulfonate is dehydrogenated and along with oxygen is converted to sulfite and betaine aldehyde by the FMNH2-dependent alkanesulfonate monooxygenase enzyme. Water and flavin mononucleotide(which is used in a subsequent reaction as a prosthetic group) are also produced. Sulfite is next converted to pyruvic acid by the process already described.

Pathway: Sulfur Metabolism (Isethionate) (SMP0424711)